Reactions with no subsystem in Brucella canis HSK A52141 (part 3 of 5)
Subsystem of Path2Models BMID000000141122, a genome-scale metabolic model of Brucella canis HSK A52141. It holds 731 reactions and 510 genes.

287. MNXR63935_i, EC 2.5.1.75
   Dimethylallyl diphosphate + polynucleotide <-> diphosphate(3-) + a tRNA containing N6-dimethylallyladenosine  (intracellular)
   Genes: MetaCyc_GJV1_1859_MONOMER

288. Deoxynucleoside triphosphate:DNA deoxynucleotidyltransferase, EC 2.7.7.31, 2.7.7.49, 2.7.7.7
   2'-deoxyribonucleoside triphosphate + DNA <-> diphosphate(3-) + DNA  (intracellular)
   Genes: MetaCyc_GJV1_2364_MONOMER or MetaCyc_GJV1_260_MONOMER or MetaCyc_GJV1_395_MONOMER or MetaCyc_GJV1_943_MONOMER or MetaCyc_GJV1_1067_MONOMER or MetaCyc_GJV1_1198_MONOMER
   KEGG R00379

289. MNXR37948_i, EC 3.1.11.-
   DNA <-> a nucleoside monophosphate  (intracellular)
   Genes: MetaCyc_GJV1_2364_MONOMER or MetaCyc_GJV1_1067_MONOMER or MetaCyc_GJV1_1183_MONOMER

290. MNXR61655_i, EC 3.1.26.4
   H2O + a RNA-DNA hybrid <-> DNA + a nucleoside monophosphate  (intracellular)
   Genes: MetaCyc_GJV1_600_MONOMER or MetaCyc_GJV1_688_MONOMER

291. MNXR37944_i, EC 3.1.13.1
   a tRNA precursor with a 5' extension and a long 3' trailer <-> a tRNA precursor with a 5' extension + a nucleoside monophosphate  (intracellular)
   Genes: MetaCyc_GJV1_2374_MONOMER

292. MNXR37999_i, EC 2.7.7.56
   ribonucleoside diphosphate + a tRNA precursor with a 5' extension <-> a tRNA precursor with a 5' extension and a short 3' extension + phosphate  (intracellular)
   Genes: MetaCyc_GJV1_893_MONOMER

293. MNXR24313_i, EC 3.1.26.12
   a polycistronic tRNA precursor <-> a tRNA precursor with a 5' extension and a short 3' extension + a polycistronic tRNA precursor  (intracellular)
   Genes: MetaCyc_GJV1_171_MONOMER or MetaCyc_GJV1_381_MONOMER

294. MNXR19665_i, EC 3.1.26.5
   a tRNA precursor with a 5' extension and a short 3' extension <-> a single-stranded RNA + a tRNA precursor with a short 3' extension  (intracellular)
   Genes: MetaCyc_GJV1_3160_MONOMER or MetaCyc_GJV1_171_MONOMER or MetaCyc_GJV1_381_MONOMER

295. MNXR19663_i, EC 3.1.26.3
   RNase III mRNA processing substrate <-> RNase III processing product mRNA + 2 a single-stranded RNA  (intracellular)
   Genes: MetaCyc_GJV1_171_MONOMER or MetaCyc_GJV1_381_MONOMER or MetaCyc_GJV1_422_MONOMER

296. MNXR19661_i, EC 3.1.26.12
   RNase E degradation substrate mRNA <-> a single-stranded RNA  (intracellular)
   Genes: MetaCyc_GJV1_171_MONOMER or MetaCyc_GJV1_381_MONOMER

297. MNXR24321_i, EC 3.1.26.12
   RNase E mRNA processing substrate <-> RNase E processing product mRNA + a single-stranded RNA  (intracellular)
   Genes: MetaCyc_GJV1_171_MONOMER or MetaCyc_GJV1_381_MONOMER

298. MNXR24322_i, EC 3.1.26.12
   5S rRNA + 2 a single-stranded RNA <-> 9S rRNA  (intracellular)
   Genes: MetaCyc_GJV1_171_MONOMER or MetaCyc_GJV1_381_MONOMER

299. MNXR24308_i, EC 3.1.26.5
   a tRNA precursor with a 5' extension <-> a single-stranded RNA + an uncharged tRNA  (intracellular)
   Genes: MetaCyc_GJV1_3160_MONOMER or MetaCyc_GJV1_171_MONOMER or MetaCyc_GJV1_381_MONOMER

300. MNXR24323_i, EC 3.1.26.12
   RNase G degradation substrate mRNA <-> 2 a single-stranded RNA  (intracellular)
   Genes: MetaCyc_GJV1_171_MONOMER or MetaCyc_GJV1_381_MONOMER

301. MNXR38000_i, EC 2.7.7.56
   ribonucleoside diphosphate + an uncharged tRNA <-> a tRNA precursor with a short 3' extension + phosphate  (intracellular)
   Genes: MetaCyc_GJV1_893_MONOMER

302. MNXR38002_i, EC 3.1.13.5
   a tRNA precursor with a short 3' extension <-> an uncharged tRNA + a nucleoside monophosphate  (intracellular)
   Genes: MetaCyc_GJV1_332_MONOMER

303. MNXR61637_i, EC 3.1.11.6
   H2O + single-stranded DNA <-> a single-stranded oligodeoxyribonucleotide + a nucleoside monophosphate  (intracellular)
   Genes: MetaCyc_GJV1_647_MONOMER

304. MNXR36946_i, EC 3.6.1.19
   H2O + ribonucleoside triphosphate <-> H(+) + diphosphate(3-) + a nucleoside monophosphate  (intracellular)
   Genes: MetaCyc_GJV1_17_MONOMER

305. MNXR36848_i, EC 3.1.13.1
   a nucleoside monophosphate <-> RNase II degradation substrate mRNA  (intracellular)
   Genes: MetaCyc_GJV1_171_MONOMER or MetaCyc_GJV1_381_MONOMER

306. MNXR37998_i, EC 3.1.13.1
   a tRNA precursor with a 5' extension and a long 3' trailer <-> a tRNA precursor with a 5' extension and a short 3' extension + a nucleoside monophosphate  (intracellular)
   Genes: MetaCyc_GJV1_171_MONOMER or MetaCyc_GJV1_381_MONOMER

307. MNXR38001_i, EC 3.1.13.5
   a tRNA precursor with a 5' extension and a short 3' extension <-> a tRNA precursor with a 5' extension + a nucleoside monophosphate  (intracellular)
   Genes: MetaCyc_GJV1_332_MONOMER

308. MNXR61640_i, EC 3.1.13.5
   a nucleoside monophosphate + polynucleotide <-> a tRNA precursor  (intracellular)
   Genes: MetaCyc_GJV1_332_MONOMER

309. MNXR24844_i, EC 2.7.7.72
   ATP + a tRNA precursor + 2 CTP(3-) <-> 3 diphosphate(3-) + a tRNA containing a 3' CCA end  (intracellular)
   Genes: MetaCyc_GJV1_1693_MONOMER

310. MNXR24017_i, EC 2.7.7.73
   diphosphate(3-) + a carboxy-adenylated-[ThiS sulfur-carrier protein] <-> a ThiS sulfur-carrier protein + ATP  (intracellular)

311. MNXR24802_i, EC 2.8.1.10
   2-iminoacetate + 1-deoxy-D-xylulose 5-phosphate(2-) + a thiocarboxy-adenylated-[ThiS-Protein] <-> a ThiS sulfur-carrier protein + 2 H2O + (R,Z)- 2-(2-carboxy-4-methylthiazol-5(2H)-ylidene)ethyl phosphate  (intracellular)

312. MNXR62641_i, EC 2.5.1.3
   2 H(+) + 2-Methyl-4-amino-5-hydroxymethylpyrimidine diphosphate + (R,Z)- 2-(2-carboxy-4-methylthiazol-5(2H)-ylidene)ethyl phosphate <-> diphosphate(3-) + CO(2) + thiamine(1+) monophosphate(2-)  (intracellular)
   Genes: MetaCyc_GJV1_854_MONOMER or MetaCyc_GJV1_1539_MONOMER

313. MNXR61836_i, EC 2.3.1.37
   H(+) + glycine + succinyl-CoA <-> CoA + CO(2) + 5-aminolevulinate  (intracellular)
   Genes: MetaCyc_GJV1_751_MONOMER

314. MNXR64084_i, EC 2.3.1.41
   a cis-delta15-C34:1-[acp] + a malonyl-[acp] <-> a cis-delta17-3-oxo-C36:1-[acp] + CO(2) + holo-[acyl-carrier protein]  (intracellular)

315. MNXR37413_i, EC 2.3.1.41
   a 3-oxo-pimelyl-[acp] methyl ester + CO(2) + holo-[acyl-carrier protein] <-> a glutaryl-[acp] methyl ester + a malonyl-[acp]  (intracellular)

316. MNXR64033_i, EC 2.3.1.41
   a cis-delta7-C26:1-[acp] + a malonyl-[acp] <-> a cis-delta9-3-oxo-C28:1-[acp] + CO(2) + holo-[acyl-carrier protein]  (intracellular)

317. MNXR37316_i, EC 2.3.1.41
   a 3-oxo-cis-Δ9-hexadecenoyl-[acp] + CO(2) + holo-[acyl-carrier protein] <-> a cis-Δ7-tetradecenoyl-[acp] + a malonyl-[acp]  (intracellular)

318. MNXR20967_i, EC 1.3.1.10
   H(+) + a trans-Δ3-cis-Δ7-tetradecenoyl-[acp] + NADPH <-> a cis-Δ7-tetradecenoyl-[acp] + NADP(+)  (intracellular)

319. MNXR22677_i
   H(+) + N-acetyl-L-2-aminoadipate 6-phosphate + NADPH <-> N-acetyl-L-2-aminoadipate semialdehyde + NADP(+) + phosphate  (intracellular)
   Genes: MetaCyc_GJV1_296_MONOMER

320. trans-1,2-dihydrobenzene-1,2-diol:NADP+ oxidoreductase, EC 1.3.1.20
   (1R,2R)-cyclohexa-3,5-diene-1,2-diol + NADP(+) <-> H(+) + catechol + NADPH  (intracellular)
   Genes: MetaCyc_GJV1_2860_MONOMER
   KEGG R00814

321. MNXR23932_i, EC 1.1.1.100
   H(+) + a 3-oxo-stearoyl-[acp] + NADPH <-> a (R)-3-hydroxystearoyl-[acp] + NADP(+)  (intracellular)

322. MNXR23933_i, EC 4.2.1.59
   a trans-octadec-2-enoyl-[acp] + H2O <-> a (R)-3-hydroxystearoyl-[acp]  (intracellular)

323. MNXR24381_i, EC 1.3.1.-
   a (1'-hydroxy-3',5'-dioxo-2'-(3''-oxobutanoyl)cyclohexyl)-3,5-dioxohexanethioate-[PKS-acp] + NADPH <-> a (1',5'-dihydroxy-3'-oxo-2'-(3''-oxobutanoyl)cyclohexyl)-3,5-dioxohexanethioate-[PKS-acp] + NADP(+)  (intracellular)
   Genes: MetaCyc_GJV1_2790_MONOMER

324. MNXR20965_i, EC 1.1.1.100
   H(+) + a 3-oxo-cis-Δ7-tetradecenoyl-[acp] + NADPH <-> a 3R-hydroxy cis Δ7-tetradecenoyl-[acp] + NADP(+)  (intracellular)

325. MNXR20966_i, EC 4.2.1.59
   a 3R-hydroxy cis Δ7-tetradecenoyl-[acp] <-> a trans-Δ3-cis-Δ7-tetradecenoyl-[acp] + H2O  (intracellular)

326. MNXR37828_i, EC 1.14.13.-
   3 H(+) + NADP(+) + divinyl protochlorophyllide a <-> NADPH + 131-oxo-magnesium-protoporphyrin IX 13-monomethyl ester  (intracellular)

327. MNXR37827_i, EC 1.14.13.-
   3 H(+) + NADP(+) + 131-oxo-magnesium-protoporphyrin IX 13-monomethyl ester <-> NADPH + 131-hydroxy-magnesium-protoporphyrin IX 13-monomethyl ester  (intracellular)

328. MNXR52397_i, EC 1.14.13.-
   H2O + NADPH + magnesium-protoporphyrin IX 13-monomethyl ester <-> 3 H(+) + NADP(+) + 131-hydroxy-magnesium-protoporphyrin IX 13-monomethyl ester  (intracellular)

329. MNXR20969_i, EC 1.1.1.100
   H(+) + a 3-oxo-cis-Δ9-hexadecenoyl-[acp] + NADPH <-> a 3R-hydroxy cis Δ9-hexadecenoyl-[acp] + NADP(+)  (intracellular)

330. MNXR20970_i, EC 4.2.1.59
   a 3R-hydroxy cis Δ9-hexadecenoyl-[acp] <-> a trans-Δ3-cis-Δ9-hexadecenoyl-[acp] + H2O  (intracellular)

331. MNXR20971_i, EC 1.3.1.10
   H(+) + a trans-Δ3-cis-Δ9-hexadecenoyl-[acp] + NADPH <-> NADP(+) + a palmitoleoyl-[acp]  (intracellular)

332. MNXR36778_i, EC 2.3.1.179
   a 3-oxo-cis-vaccenoyl-[acp] + CO(2) + holo-[acyl-carrier protein] <-> a palmitoleoyl-[acp] + a malonyl-[acp]  (intracellular)

333. MNXR37888_i, EC 3.1.2.14
   H2O + a palmitoleoyl-[acp] <-> H(+) + holo-[acyl-carrier protein] + palmitoleate  (intracellular)

334. MNXR37880_i, EC 2.3.1.41
   CO(2) + a 3-oxo-hexanoyl-[acp] + holo-[acyl-carrier protein] <-> a butyryl-[acp] + a malonyl-[acp]  (intracellular)

335. MNXR63792_i, EC 2.3.1.41
   H(+) + a butyryl-[acp] + malonyl-CoA <-> CoA + CO(2) + a 3-oxo-hexanoyl-[acp]  (intracellular)
   Genes: MetaCyc_GJV1_2516_MONOMER or MetaCyc_GJV1_232_MONOMER

336. MNXR63788_i, EC 2.3.1.41
   H(+) + a palmitoyl-[acp] + malonyl-CoA <-> a 3-oxo-stearoyl-[acp] + CoA + CO(2)  (intracellular)
   Genes: MetaCyc_GJV1_2516_MONOMER or MetaCyc_GJV1_232_MONOMER

337. RXN3O-1803
   a palmitoyl-[acp] + a malonyl-[acp] <-> a 3-oxo-stearoyl-[acp] + CO(2) + holo-[acyl-carrier protein]  (intracellular)

338. MNXR64018_i, EC 2.3.1.41
   a cis-delta19-C38:1-[acp] + a malonyl-[acp] <-> a cis-delta21-3-oxo-C40:1-[acp] + CO(2) + holo-[acyl-carrier protein]  (intracellular)

339. MNXR37883_i, EC 2.3.1.41
   CO(2) + a 3-oxo-dodecanoyl-[acp] + holo-[acyl-carrier protein] <-> a decanoyl-[acp] + a malonyl-[acp]  (intracellular)

340. MNXR63795_i, EC 2.3.1.41
   H(+) + a decanoyl-[acp] + malonyl-CoA <-> CoA + CO(2) + a 3-oxo-dodecanoyl-[acp]  (intracellular)
   Genes: MetaCyc_GJV1_2516_MONOMER or MetaCyc_GJV1_232_MONOMER

341. MNXR24531_i, EC 2.3.1.41
   CoA + CO(2) + a 3-oxo-behenoyl-[acp] <-> icosanoyl-CoA(4-) + a malonyl-[acp]  (intracellular)
   Genes: MetaCyc_GJV1_2516_MONOMER or MetaCyc_GJV1_2936_MONOMER or MetaCyc_GJV1_232_MONOMER

342. MNXR37884_i, EC 2.3.1.41
   CO(2) + a 3-oxo-myristoyl-[acp] + holo-[acyl-carrier protein] <-> a dodecanoyl-[acp] + a malonyl-[acp]  (intracellular)

343. MNXR47463_i, EC 2.3.1.41
   CO(2) + an acetoacetyl-[acp] + holo-[acyl-carrier protein] <-> acetyl-[acyl-carrier protein] + a malonyl-[acp]  (intracellular)
   Genes: MetaCyc_GJV1_2488_MONOMER or MetaCyc_GJV1_2516_MONOMER or MetaCyc_GJV1_2936_MONOMER or MetaCyc_GJV1_232_MONOMER or MetaCyc_GJV1_233_MONOMER or MetaCyc_GJV1_308_MONOMER or MetaCyc_GJV1_618_MONOMER or MetaCyc_GJV1_1083_MONOMER

344. MNXR62017_i, EC 2.3.1.39
   H(+) + holo-[acyl-carrier protein] + malonyl-CoA <-> CoA + a malonyl-[acp]  (intracellular)
   Genes: MetaCyc_GJV1_621_MONOMER

345. MNXR19386_i, EC 2.3.1.180
   CoA + CO(2) + an acetoacetyl-[acp] <-> acetyl-CoA(4-) + a malonyl-[acp]  (intracellular)
   Genes: MetaCyc_GJV1_2936_MONOMER

346. MNXR37931_i
   a cis-Δ3-decenoyl-[acp] + a malonyl-[acp] <-> a 3-oxo-cis-Δ5-dodecenoyl-[acp] + CO(2) + holo-[acyl-carrier protein]  (intracellular)
   Genes: MetaCyc_GJV1_2936_MONOMER

347. MNXR37414_i, EC 2.3.1.47
   H(+) + a pimelyl-[acp] + L-alanine zwitterion <-> 8-amino-7-oxononanoic acid zwitterion + CO(2) + holo-[acyl-carrier protein]  (intracellular)
   Genes: MetaCyc_GJV1_2485_MONOMER

348. MNXR38093_i, EC 2.3.1.191
   H(+) + UDP-2,3-bis(3-hydroxytetradecanoyl)-D-glucosamine(2-) + holo-[acyl-carrier protein] <-> UDP-3-O-[(3R)-3-hydroxytetradecanoyl]-D-glucosamine(1-) + an (3R)-3-hydroxymyristoyl-[acp]  (intracellular)

349. MNXR38095_i, EC 2.3.1.129
   UDP-N-acetyl-alpha-D-glucosamine(2-) + an (3R)-3-hydroxymyristoyl-[acp] <-> UDP-3-O-[(3R)-3-hydroxytetradecanoyl]-N-acetyl-alpha-D-glucosamine + holo-[acyl-carrier protein]  (intracellular)
   Genes: MetaCyc_GJV1_2107_MONOMER

350. MNXR38007_i, EC 2.3.1.51
   1-palmitoyl-sn-glycerol 3-phosphate + a palmitoyl-[acp] <-> dipalmitoyl phosphatidate + holo-[acyl-carrier protein]  (intracellular)

351. MNXR63775_i, EC 3.1.2.14
   H2O + a stearoyl-[acp] <-> H(+) + stearate + holo-[acyl-carrier protein]  (intracellular)

352. MNXR37201_i, EC 2.3.1.-
   holo-[acyl-carrier protein] + Kdo2-lipid A(6-) <-> (KDO)2-(lauroyl)-lipid IVA + a myristoyl-[acp]  (intracellular)

353. MNXR23879_i, EC 4.2.1.59
   H2O + a trans tetradec-2-enoyl-[acp] <-> an (3R)-3-hydroxymyristoyl-[acp]  (intracellular)

354. MNXR63796_i, EC 2.3.1.41
   H(+) + a dodecanoyl-[acp] + malonyl-CoA <-> CoA + CO(2) + a 3-oxo-myristoyl-[acp]  (intracellular)
   Genes: MetaCyc_GJV1_2516_MONOMER or MetaCyc_GJV1_232_MONOMER

355. MNXR62608_i, EC 4.1.1.32
   CO(2) + phosphoenolpyruvate + IDP <-> ITP(3-) + oxaloacetate  (intracellular)
   Genes: MetaCyc_GJV1_1163_MONOMER

356. MNXR20228_i, EC 4.1.3.34
   oxaloacetate + a [citrate-lyase] (acetyl form) <-> a [citrate-lyase] (citryl form)  (intracellular)
   Genes: MetaCyc_GJV1_2804_MONOMER or MetaCyc_GJV1_3308_MONOMER or MetaCyc_GJV1_3309_MONOMER

357. MNXR20229_i, EC 2.8.3.10
   citrate + a [citrate-lyase] (acetyl form) <-> a [citrate-lyase] (citryl form) + acetate  (intracellular)
   Genes: MetaCyc_GJV1_2804_MONOMER or MetaCyc_GJV1_3308_MONOMER or MetaCyc_GJV1_3309_MONOMER

358. O3-Acetyl-L-serine acetate-lyase (adding hydrogen sulfide), EC 2.5.1.47
   2 H(+) + acetate + L-selenocysteine zwitterion <-> H(+) + O-acetyl-L-serine zwitterion + hydrogen selenide  (intracellular)
   Genes: MetaCyc_GJV1_290_MONOMER or MetaCyc_GJV1_1285_MONOMER
   KEGG R03601

359. MNXR62703_i
   H(+) + NADPH + glutathioselenol(1-) <-> NADP(+) + glutathione + hydrogen selenide  (intracellular)

360. MNXR20655_i, EC 1.8.4.-
   2 glutathione + an oxidized glutaredoxin <-> glutathione disulfide(2-) + a reduced glutaredoxin  (intracellular)

361. MNXR24028_i, EC 1.20.4.1
   H2O + arsenite(1-) + an oxidized glutaredoxin <-> a reduced glutaredoxin + arsenate(2-)  (intracellular)
   Genes: MetaCyc_GJV1_96_MONOMER

362. MNXR62674_i, EC 1.8.4.9
   3 H(+) + selenous acid + AMP + glutathione disulfide(2-) <-> 2 H(+) + adenosine 5'-phosphoselenate + 2 glutathione  (intracellular)

363. MNXR63158_i, EC 2.5.1.18
   glutathione + 4-hydroxynon-2-enal <-> 4-hydroxy-2-nonenal-glutathione conjugate  (intracellular)
   Genes: MetaCyc_GJV1_2404_MONOMER or MetaCyc_GJV1_3140_MONOMER or MetaCyc_GJV1_1685_MONOMER

364. MNXR61974_i, EC 2.5.1.18
   H(+) + 2,4-dinitrophenyl-S-glutathione + Cl(-) <-> 1-chloro-2,4-dinitrobenzene + glutathione  (intracellular)
   Genes: MetaCyc_GJV1_2404_MONOMER or MetaCyc_GJV1_3140_MONOMER or MetaCyc_GJV1_1685_MONOMER

365. MNXR20437_i, EC 2.5.1.18
   glutathione + RX <-> HX + a glutathione-toxin conjugate  (intracellular)
   Genes: MetaCyc_GJV1_2404_MONOMER or MetaCyc_GJV1_3140_MONOMER or MetaCyc_GJV1_1685_MONOMER

366. MNXR23095_i
   glutathione + intracellular S0 <-> S-sulfanylglutathionate(1-)  (intracellular)

367. MNXR37333_i
   2 H(+) + 2 S-sulfanylglutathionate(1-) <-> bisorganyltrisulfane + hydrogen sulfide  (intracellular)

368. MNXR37478_i
   a DsrC protein with an intramolecular disulfide bond + hydrogen sulfide <-> [DsrC] persulfide  (intracellular)

369. MNXR21811_i, EC 1.8.99.1
   3 H2O + [DsrC] persulfide <-> HSO(3)(-) + a DsrC protein with an intramolecular disulfide bond  (intracellular)
   Genes: MetaCyc_GJV1_2736_MONOMER or MetaCyc_GJV1_884_MONOMER or MetaCyc_GJV1_885_MONOMER

370. MNXR23192_i
   H(+) + HSO(3)(-) <-> HSO(3)(-)  (intracellular)

371. AMP,sulfite:acceptor oxidoreductase (adenosine-5'-phosphosulfate-forming), EC 1.8.99.2
   2 H(+) + AMP + HSO(3)(-) + an oxidized electron acceptor <-> AH2 + adenosine 5'-phosphosulfate  (intracellular)
   Genes: MetaCyc_GJV1_883_MONOMER
   KEGG R00860

372. hydrogen:(acceptor) oxidoreductase, EC 1.12.1.2, 1.12.2.1, 1.12.99.6
   AH2 <-> an oxidized electron acceptor + H2  (intracellular)
   KEGG R07182

373. NADH:acceptor oxidoreductase, EC 1.6.99.3, 1.6.99.5
   H(+) + NADH(2-) + an oxidized electron acceptor <-> AH2 + NAD(+)  (intracellular)
   Genes: MetaCyc_GJV1_2495_MONOMER or MetaCyc_GJV1_272_MONOMER or MetaCyc_GJV1_279_MONOMER or MetaCyc_GJV1_280_MONOMER or MetaCyc_GJV1_273_MONOMER or MetaCyc_GJV1_274_MONOMER or MetaCyc_GJV1_275_MONOMER or MetaCyc_GJV1_277_MONOMER or MetaCyc_GJV1_278_MONOMER
   KEGG R00281

374. MNXR63289_i
   H(+) + 2-acetyllactate + an oxidized electron acceptor <-> CO(2) + butane-2,3-dione + AH2  (intracellular)

375. MNXR24112_i, EC 1.2.4.1
   H(+) + pyruvate + a [pyruvate dehydrogenase E2 protein] N6-lipoyl-L-lysine <-> CO(2) + a [pyruvate dehydrogenase E2 protein] N6-S-acetyldihydrolipoyl-L-lysine  (intracellular)

376. MNXR62612_i
   Thiamine diphosphate + a [pyruvate dehydrogenase E2 protein] N6-S-acetyldihydrolipoyl-L-lysine <-> a [pyruvate dehydrogenase E2 protein] N6-lipoyl-L-lysine + 2-Hydroxyethyl-ThPP  (intracellular)

377. 2-Acetolactate pyruvate-lyase (carboxylating), EC 2.2.1.6
   pyruvate + 2-Hydroxyethyl-ThPP <-> H(+) + 2-acetyllactate + Thiamine diphosphate  (intracellular)
   Genes: BCA52141_I2959 or BCA52141_I2961 or BCA52141_II1668
   KEGG R03050, R04672

378. MNXR57101_i, EC 2.7.6.2
   H(+) + AMP + Thiamine diphosphate <-> ATP + thiamine(1+)  (intracellular)
   Genes: MetaCyc_GJV1_1494_MONOMER

379. MNXR5047_i, EC 3.1.3.2
   H2O + thiamine(1+) monophosphate(2-) <-> thiamine(1+) + phosphate  (intracellular)
   Genes: MetaCyc_GJV1_199_MONOMER

380. MNXR62231_i
   2-Hydroxymuconate semialdehyde + CO(2) <-> H(+) + H(+) + 2-hydroxy-5-carboxymuconate-6-semialdehyde  (intracellular)

381. MNXR21085_i
   H(+) + 2-hydroxy-5-carboxymuconate-6-semialdehyde <-> 3,4-dihydroxybenzoate + dioxygen  (intracellular)

382. MNXR26467_i, EC 1.7.3.3
   H(+) + urate + H2O + dioxygen <-> 5-hydroxyisouric acid + hydrogen peroxide  (intracellular)

383. superoxide:superoxide oxidoreductase, EC 1.15.1.1
   2 H(+) + 2 superoxide <-> hydrogen peroxide + dioxygen  (intracellular)
   Genes: MetaCyc_GJV1_2316_MONOMER or MetaCyc_GJV1_515_MONOMER
   KEGG R00275

384. MNXR22261_i, EC 1.4.3.19
   H(+) + 2-iminoacetate + hydrogen peroxide <-> glycine + dioxygen  (intracellular)
   Genes: MetaCyc_GJV1_851_MONOMER

385. MNXR20389_i, EC 1.4.4.2
   glycine + a [glycine-cleavage complex H protein] N6-lipoyl-L-lysine <-> a [glycine-cleavage complex H protein] N6-aminomethyldihydrolipoyl-L-lysine + CO(2)  (intracellular)
   Genes: MetaCyc_GJV1_1032_MONOMER

386. MNXR7076_i, EC 4.1.1.68
   H(+) + (3E)-5-oxopent-3-ene-1,2,5-tricarboxylate <-> CO(2) + 2-oxohept-3-enedioate  (intracellular)
   Genes: MetaCyc_GJV1_3017_MONOMER

387. MNXR62640_i, EC 2.5.1.3
   2 H(+) + 2-Methyl-4-amino-5-hydroxymethylpyrimidine diphosphate + 2-(2-carboxy-4-methylthiazol-5-yl)ethyl phosphate <-> diphosphate(3-) + CO(2) + thiamine(1+) monophosphate(2-)  (intracellular)
   Genes: MetaCyc_GJV1_854_MONOMER or MetaCyc_GJV1_1539_MONOMER

388. R03758, EC 1.1.1.103
   2 H(+) + L-2-amino-3-oxobutanoate <-> ammonioacetone + CO(2)  (intracellular)
   KEGG R03758

389. MNXR20554_i, EC 1.2.4.4
   (S)-3-methyl-2-oxovalerate + an [apo BCAA dehydrogenase E2 protein] N6-lipoyl-L-lysine <-> [lipoamide acyltransferase] N6-S-[2-methylbutanoyl]dihydrolipoyl-L-lysine + CO(2)  (intracellular)
   Genes: MetaCyc_GJV1_2455_MONOMER or MetaCyc_GJV1_3101_MONOMER

390. MNXR37192_i, EC 2.3.1.168
   2-methylbutanoyl-CoA + an [apo BCAA dehydrogenase E2 protein] N6-dihydrolipoyl-L-lysine <-> [lipoamide acyltransferase] N6-S-[2-methylbutanoyl]dihydrolipoyl-L-lysine + CoA  (intracellular)

391. MNXR62031_i, EC 4.1.1.41
   H(+) + (S)-methylmalonyl-CoA <-> CO(2) + propanoyl-CoA  (intracellular)
   Genes: MetaCyc_GJV1_1052_MONOMER or MetaCyc_GJV1_2071_MONOMER

392. MNXR63861_i, EC 2.8.3.-
   propionate + succinyl-CoA <-> succinate(2-) + propanoyl-CoA  (intracellular)
   Genes: MetaCyc_GJV1_26_MONOMER

393. MNXR62028_i, EC 2.3.1.9
   CoA + 2-methylacetoacetyl-CoA(4-) <-> acetyl-CoA(4-) + propanoyl-CoA  (intracellular)
   Genes: MetaCyc_GJV1_2229_MONOMER or MetaCyc_GJV1_1482_MONOMER

394. MNXR62625_i, EC 2.3.1.9
   CoA + β-ketovaleryl-CoA <-> acetyl-CoA(4-) + propanoyl-CoA  (intracellular)
   Genes: MetaCyc_GJV1_2229_MONOMER or MetaCyc_GJV1_1482_MONOMER

395. MNXR63862_i, EC 4.1.1.41
   H(+) + (R)-methylmalonyl-CoA <-> CO(2) + propanoyl-CoA  (intracellular)
   Genes: MetaCyc_GJV1_1052_MONOMER or MetaCyc_GJV1_2071_MONOMER

396. MNXR62080_i, EC 6.4.1.3
   H(+) + ADP + phosphate + (S)-methylmalonyl-CoA <-> ATP + bicarbonate + propanoyl-CoA  (intracellular)
   Genes: MetaCyc_GJV1_1052_MONOMER or MetaCyc_GJV1_2071_MONOMER

397. MNXR61852_i, EC 6.4.1.2
   H(+) + ADP + phosphate + malonyl-CoA <-> acetyl-CoA(4-) + ATP + bicarbonate  (intracellular)
   Genes: MetaCyc_GJV1_177_MONOMER or MetaCyc_GJV1_178_MONOMER or MetaCyc_GJV1_1052_MONOMER or MetaCyc_GJV1_1222_MONOMER or MetaCyc_GJV1_2071_MONOMER

398. MNXR6776_i, EC 4.1.1.31
   oxaloacetate + phosphate <-> bicarbonate + phosphoenolpyruvate  (intracellular)

399. Phosphoenolpyruvate:glycerone phosphotransferase, EC 2.7.1.121
   pyruvate + glycerone phosphate <-> glycerone + phosphoenolpyruvate  (intracellular)
   Genes: MetaCyc_GJV1_1619_MONOMER or MetaCyc_GJV1_1621_MONOMER
   KEGG R01012

400. MNXR61995_i, EC 2.3.1.16
   CoA + 3-oxo-fatty acyl-CoA(4-) <-> acetyl-CoA(4-) + a 2,3,4-saturated fatty acyl CoA  (intracellular)
   Genes: MetaCyc_GJV1_2229_MONOMER

401. MNXR22346_i, EC 3.1.2.-
   H2O + 3-[(3aS,4S,5R,7aS)-5-hydroxy-7a-methyl-1-oxo-octahydro-1H-inden-4-yl]-3-oxopropanoyl-CoA <-> H(+) + 3-[(3aS,4S,5R,7aS)-5-hydroxy-7a-methyl-1-oxo-octahydro-1H-indene-4-carboxylate + acetyl-CoA(4-)  (intracellular)

402. MNXR63875_i, EC 6.4.1.2
   a biotinylated [BCCP dimer] + malonyl-CoA <-> a carboxylated-biotinylated [BCCP dimer] + acetyl-CoA(4-)  (intracellular)
   Genes: MetaCyc_GJV1_1147_MONOMER or MetaCyc_GJV1_1222_MONOMER

403. MNXR63213_i, EC 2.3.1.174
   CoA + 3-oxoadipyl-CoA(5-) <-> acetyl-CoA(4-) + succinyl-CoA  (intracellular)
   Genes: MetaCyc_GJV1_2346_MONOMER

404. MNXR61879_i, EC 2.3.1.109
   H(+) + CoA + N(2)-(3-carboxylatopropionyl)-L-arginine(1-) <-> L-argininium(1+) + succinyl-CoA  (intracellular)

405. MNXR61980_i, EC 2.3.1.46
   CoA + O-succinyl-L-homoserinate(1-) <-> L-homoserine zwitterion + succinyl-CoA  (intracellular)
   Genes: MetaCyc_GJV1_2490_MONOMER

406. MNXR61631_i, EC 2.8.3.6
   3-oxoadipate + succinyl-CoA <-> 3-oxoadipyl-CoA(5-) + succinate(2-)  (intracellular)
   Genes: MetaCyc_GJV1_2343_MONOMER or MetaCyc_GJV1_2345_MONOMER

407. MNXR62144_i, EC 2.8.3.6
   succinate(2-) + 4-methyl-3-oxoadipyl-CoA <-> 4-methyl-3-oxoadipate + succinyl-CoA  (intracellular)
   Genes: MetaCyc_GJV1_2343_MONOMER or MetaCyc_GJV1_2345_MONOMER

408. MNXR62033_i, EC 5.4.99.2
   (R)-methylmalonyl-CoA <-> succinyl-CoA  (intracellular)
   Genes: MetaCyc_GJV1_2070_MONOMER

409. MNXR64196_i, EC 2.3.1.117
   H2O + (S)-2,3,4,5-tetrahydrodipicolinate(2-) + succinyl-CoA <-> CoA + L-2-succinylamino-6-oxoheptanedioate(3-)  (intracellular)
   Genes: MetaCyc_GJV1_3154_MONOMER

410. MNXR61625_i
   CoA + 2-oxoglutarate + NAD(+) <-> NADH(2-) + CO(2) + succinyl-CoA  (intracellular)
   Genes: MetaCyc_GJV1_1326_MONOMER

411. MNXR64187_i, EC 6.2.1.5
   ADP + phosphate + succinyl-CoA <-> CoA + succinate(2-) + ATP  (intracellular)
   Genes: MetaCyc_GJV1_1323_MONOMER or MetaCyc_GJV1_1324_MONOMER

412. MNXR64188_i, EC 6.2.1.4
   H(+) + CoA + succinate(2-) + GTP <-> GDP(2-) + phosphate + succinyl-CoA  (intracellular)
   Genes: MetaCyc_GJV1_1323_MONOMER or MetaCyc_GJV1_1324_MONOMER

413. MNXR63988_i, EC 1.17.4.-
   H2O + dGDP + an oxidized NrdH glutaredoxin-like protein <-> GDP(2-) + a reduced NrdH glutaredoxin-like protein  (intracellular)

414. MNXR62119_i, EC 1.17.4.-
   CDP + an oxidized NrdH glutaredoxin-like protein <-> H2O + dCDP + a reduced NrdH glutaredoxin-like protein  (intracellular)

415. MNXR63986_i, EC 1.17.4.-
   UDP + a reduced NrdH glutaredoxin-like protein <-> H2O + dUDP + an oxidized NrdH glutaredoxin-like protein  (intracellular)

416. MNXR63987_i, EC 1.17.4.-
   H2O + dADP + an oxidized NrdH glutaredoxin-like protein <-> ADP + a reduced NrdH glutaredoxin-like protein  (intracellular)

417. Itaconate:CoA ligase (GDP-forming), EC 6.2.1.4
   H(+) + CoA + itaconate(2-) + GTP <-> itaconyl-CoA(5-) + GDP(2-) + phosphate  (intracellular)
   Genes: MetaCyc_GJV1_1323_MONOMER or MetaCyc_GJV1_1324_MONOMER
   KEGG R02405

418. MNXR9564_i, EC 1.14.11.34
   H(+) + N(omega)-hydroxyarginine + CO(2) + succinate(2-) <-> 2-oxoglutarate + dioxygen + L-argininium(1+)  (intracellular)

419. 2-oxoglutarate:oxygen oxidoreductase (decarboxylating, ethylene-forming), EC 1.13.12.19
   2 H(+) + 2-oxoglutarate + dioxygen <-> 3 CO(2) + H2O + ethene  (intracellular)
   KEGG R09784

420. MNXR64061_i, EC 6.4.1.3
   H(+) + 2-carboxyl-cerotoyl-CoA <-> hexacosanoyl-CoA + CO(2)  (intracellular)
   Genes: MetaCyc_GJV1_1052_MONOMER or MetaCyc_GJV1_2071_MONOMER

421. RXN-13824
   precorrin-6B + S-adenosyl-L-methionine <-> precorrin-7: C44H52N4O14 + S-adenosyl-L-homocysteine + CO(2) + 3 H(+)  (intracellular)
   Genes: MetaCyc_GJV1_1967_MONOMER

422. MNXR37815_i, EC 2.1.1.151
   H(+) + S-adenosyl-L-homocysteine + cobalt-precorrin-3 <-> S-adenosyl-L-methionine + cobalt-precorrin-2  (intracellular)
   Genes: MetaCyc_GJV1_1964_MONOMER

423. MNXR63613_i, EC 4.99.1.3
   4 H(+) + cobalt-precorrin-2 <-> precorrin-2(7-) + Co(2+)  (intracellular)

424. MNXR4115_i, EC 2.1.1.130
   H(+) + precorrin-3A(7-) + S-adenosyl-L-homocysteine <-> S-adenosyl-L-methionine + precorrin-2(7-)  (intracellular)
   Genes: MetaCyc_GJV1_1964_MONOMER

425. MNXR6043_i, EC 2.1.1.107
   S-adenosyl-L-homocysteine + precorrin-2(7-) <-> S-adenosyl-L-methionine + precorrin-1(8-)  (intracellular)
   Genes: MetaCyc_GJV1_886_MONOMER

426. S-adenosyl-L-methionine:uroporphyrinogen-III C-methyltransferase, EC 2.1.1.107
   H(+) + S-adenosyl-L-homocysteine + precorrin-1(8-) <-> S-adenosyl-L-methionine + uroporphyrinogen III(8-)  (intracellular)
   Genes: MetaCyc_GJV1_1220_MONOMER
   KEGG R07237

427. S-adenosyl-L-methionine:(E)-prop-1-ene-1,2,3-tricarboxylate 2'-O-methyltransferase, EC 2.1.1.144
   trans-aconitate(3-) + S-adenosyl-L-methionine <-> S-adenosyl-L-homocysteine + (2E)-3-(methoxycarbonyl)pent-2-enedioate(2-)  (intracellular)
   Genes: MetaCyc_GJV1_1793_MONOMER
   KEGG R05763

428. MNXR19361_i, EC 2.1.1.77
   H(+) + S-adenosyl-L-homocysteine + a protein L-β-isoaspartate α-methyl ester <-> S-adenosyl-L-methionine + a [protein]-L-β-isoaspartate  (intracellular)
   Genes: MetaCyc_GJV1_139_MONOMER or MetaCyc_GJV1_198_MONOMER

429. MNXR49040_i, EC 2.8.1.6
   H(+) + biotin + 2 5'-deoxyadenosine + 2 L-methionine zwitterion + an unsulfurated sulfur acceptor <-> dethiobiotin(1-) + 2 S-adenosyl-L-methionine + S-sulfanyl-[acceptor]  (intracellular)
   Genes: MetaCyc_GJV1_2484_MONOMER

430. MNXR49618_i
   an L-cysteine desulfurase + S-sulfanyl-[acceptor] <-> an [L-cysteine desulfurase]-S-sulfanyl-L-cysteine + a sulfur acceptor  (intracellular)
   Genes: MetaCyc_GJV1_153_MONOMER

431. MNXR22265_i
   AMP + an L-cysteine desulfurase + a thiocarboxy-adenylated-[ThiS-Protein] <-> an [L-cysteine desulfurase]-S-sulfanyl-L-cysteine + a carboxy-adenylated-[ThiS sulfur-carrier protein]  (intracellular)

432. MNXR22178_i, EC 2.8.1.11
   a carboxy-adenylated small subunit of molybdopterin synthase + an [L-cysteine desulfurase]-S-sulfanyl-L-cysteine <-> a thiocarboxylated small subunit of molybdopterin synthase + AMP + an L-cysteine desulfurase  (intracellular)

433. MNXR63500_i, EC 2.8.1.12
   2 a small subunit of molybdopterin synthase + molybdopterin(3-) <-> 2 a thiocarboxylated small subunit of molybdopterin synthase + precursor Z + H2O  (intracellular)
   Genes: MetaCyc_GJV1_389_MONOMER

434. MNXR9544_i, EC 4.1.99.18
   diphosphate(3-) + precursor Z <-> GTP  (intracellular)
   Genes: MetaCyc_GJV1_126_MONOMER

435. MNXR24160_i, EC 2.8.1.7
   L-cysteine zwitterion + an L-cysteine desulfurase <-> L-alanine zwitterion + an [L-cysteine desulfurase]-S-sulfanyl-L-cysteine  (intracellular)
   Genes: MetaCyc_GJV1_153_MONOMER

436. MNXR49832_i, EC 2.8.1.7
   L-cysteine zwitterion + a [ThiI sulfur-carrier protein]-L-cysteine <-> a [ThiI sulfur-carrier protein]-S-sulfanylcysteine + L-alanine zwitterion  (intracellular)
   Genes: MetaCyc_GJV1_153_MONOMER

437. MNXR24016_i
   a ThiI sulfur-carrier protein + AMP + a thiocarboxy-adenylated-[ThiS-Protein] <-> a [ThiI sulfur-carrier protein]-S-sulfanylcysteine + a carboxy-adenylated-[ThiS sulfur-carrier protein]  (intracellular)

438. MNXR62633_i, EC 2.8.1.7
   H(+) + L-cysteine zwitterion + a sulfur acceptor <-> L-alanine zwitterion + S-sulfanyl-[acceptor]  (intracellular)
   Genes: MetaCyc_GJV1_153_MONOMER